Starch and sucrose metabolism in an organism or community that the file does not name
Subsystem of B_fragilis_HM_20 (behzadk/ParaGEM), a genome-scale metabolic model of an organism or community that the file does not name. It holds 3 reactions and 4 genes.
The model file names no subsystems; reactions are grouped by the subsystem or pathway that their identifiers have in BiGG, VMH, KEGG or MetaCyc, so a group may be only a fragment of its pathway.

- H2O + Cellobiose → 2 D-Glucose in the cytosol. Beta-glucosidase (EC 3.2.1.74), encoded by EFR51480_1 or EFR51579_1.
- H2O + Maltose → 2 D-Glucose in the cytosol. Alpha glucosidase (EC 3.2.1.20), encoded by EFR54709_1.
- Maltose + Phosphate → D-Glucose + Beta D Glucose 1 phosphate in the cytosol. Maltose phosphorylase (EC 2.4.1.8), encoded by EFR54731_1.